# Cardiolipin Biosynthesis CL(i-12:0/17:0/i-17:0/i-21:0) (SMP0224770)

Organism: Homo sapiens
Category: Metabolite Pathway / Metabolic

## Summary
Cardiolipin (CL) is an important component of the inner mitochondrial membrane where it constitutes about 20% of the total lipid composition. It is essential for the optimal function of numerous enzymes that are involved in mitochondrial energy metabolism (Wikipedia). Cardiolipin biosynthesis occurs mainly in the mitochondria, but there also exists an alternative synthesis route for CDP-diacylglycerol that takes place in the endoplasmic reticulum. This second route may supplement this pathway. All membrane-localized enzymes are coloured dark green in the image. First, dihydroxyacetone phosphate (or glycerone phosphate) from glycolysis is used by the cytosolic enzyme glycerol-3-phosphate dehydrogenase [NAD(+)] to synthesize sn-glycerol 3-phosphate. Second, the mitochondrial outer membrane enzyme glycerol-3-phosphate acyltransferase esterifies an acyl-group to the sn-1 position of sn-glycerol 3-phosphate to form 1-acyl-sn-glycerol 3-phosphate (lysophosphatidic acid or LPA). Third, the enzyme 1-acyl-sn-glycerol-3-phosphate acyltransferase converts LPA into phosphatidic acid (PA or 1,2-diacyl-sn-glycerol 3-phosphate) by esterifying an acyl-group to the sn-2 position of the glycerol backbone. PA is then transferred to the inner mitochondrial membrane to continue cardiolipin synthesis. Fourth, magnesium-dependent phosphatidate cytidylyltransferase catalyzes the conversion of PA into CDP-diacylglycerol. Fifth, CDP-diacylglycerol--glycerol-3-phosphate 3-phosphatidyltransferase synthesizes phosphatidylglycerophosphate (PGP). Sixth, phosphatidylglycerophosphatase and protein-tyrosine phosphatase dephosphorylates PGP to form phosphatidylglycerol (PG). Last, cardiolipin synthase catalyzes the synthesis of cardiolipin by transferring a phosphatidyl group from a second CDP-diacylglycerol to PG. It requires a divalent metal cation cofactor.

## Reactions among these elements
1. Dihydroxyacetone phosphate + NADH => Glycerol 3-phosphate + NAD; catalyst: Glycerol-3-phosphate dehydrogenase [NAD(+)], cytoplasmic (GPD1)
2. Isododecanoyl-CoA + Glycerol 3-phosphate => Coenzyme A + LysoPA(i-12:0/0:0); catalyst: Glycerol-3-phosphate acyltransferase (GPAM)

## Proteins
Glycerol-3-phosphate dehydrogenase [NAD(+)], cytoplasmic (GPD1, P21695); 1-Acyl-sn-glycerol-3-phosphate acyltransferase epsilon (AGPAT5, Q9NUQ2); Phosphatidate cytidylyltransferase 2 (CDS2, O95674); CDP-diacylglycerol--glycerol-3-phosphate 3-phosphatidyltransferase, mitochondrial (PGS1, Q32NB8); Phosphatidylglycerophosphatase and protein-tyrosine phosphatase 1 (PTPMT1, Q8WUK0); Cardiolipin synthase (CRLS1, Q9UJA2); Glycerol-3-phosphate acyltransferase

## Genes in the diagram
GPAM

## Metabolites
CDP-DG(i-17:0/i-21:0); Coenzyme A; Cytidine monophosphate; Cytidine triphosphate; Dihydroxyacetone phosphate; Glycerol 3-phosphate; Heptadecanoyl-CoA; Hydrogen Ion; Isododecanoyl-CoA; LysoPA(i-12:0/0:0); NAD; NADH; PG(16:0/16:0); Phosphate; Pyrophosphate; Water

## References
PMID 16678169, PMID 21173190, PMID 22409430, PMID 18238778, PMID 16460752, PMID 24549054, PMID 7772607, PMID 14702039, PMID 17974005